One subsystem of NT5013 (franciscozorrilla/melanie_screen_GEMs), a genome-scale metabolic model of an organism or community that the file does not name: 4 reactions and 2 genes.
The model file names no subsystems; reactions are grouped by the subsystem or pathway that their identifiers have in BiGG, VMH, KEGG or MetaCyc, so a group may be only a fragment of its pathway.

1. Alpha amylase, EC 3.2.1.1
   Starch → Dextrin  (extracellular space)
   Genes: NZ_CABKNR010000011_1_284

2. Inositol catabolic reactions  lumped
   ATP + 2-Inosose → ADP + Dihydroxyacetone phosphate + 2 H+ + Malonate semialdehyde  (cytosol)
   Genes: NZ_CABKNR010000011_1_1080

3. Methyl cis aconitase
   2-Methylcitrate ⇌ Methylisocitrate  (cytosol)

4. Salicin 6 phosphate glucohydrolase, EC 3.2.1.86
   H2O + Salicin 6-phosphate → D-Glucose 6-phosphate + 2 Hydroxymethyl phenol  (cytosol)

Subsystem: Carbohydrates and related molecules